One subsystem of Model Exported from COBRA Toolbox (emilpaulitz/PCM), a genome-scale metabolic model of an organism or community that the file does not name: 37 reactions and 4 genes.

- UDP-alpha-D-galactose [chloroplast] + [GL0201] DG(16:0/16:0) [chloroplastMembrane] + 0.448197 prot_standard [chloroplast] => Uridine diphosphate [chloroplast] + H+, proton [chloroplast] + [GL0501] MGDG(16:0/16:0) [chloroplastMembrane]. monogalactosyldiacylglycerol synthase (EC 2.4.1.46), no gene assigned.
- O2, oxygen [chloroplast] + 2 H+, proton [chloroplast] + 2 Reduced ferredoxin [chloroplast] + [GL0501] MGDG(16:0/16:0) [chloroplastMembrane] + 58.6095 prot_G00657 [chloroplast] => 2 H2O, water [chloroplast] + 2 Oxidized ferredoxin [chloroplast] + [GL0501] MGDG(16:0/16:1(7Z)) [chloroplastMembrane]. palmitoyl-(glycerolipid) 7-desaturase (EC 1.14.19.42), encoded by ATAre_1_3G24890.
- O2, oxygen [chloroplast] + 2 H+, proton [chloroplast] + 2 Reduced ferredoxin [chloroplast] + [GL0501] MGDG(16:0/16:1(7Z)) [chloroplastMembrane] + 58.6095 prot_G00657 [chloroplast] => 2 H2O, water [chloroplast] + 2 Oxidized ferredoxin [chloroplast] + [GL0501] MGDG(16:1(7Z)/16:1(7Z)) [chloroplastMembrane]. palmitoyl-(glycerolipid) 7-desaturase (EC 1.14.19.42), encoded by ATAre_1_3G24890.
- O2, oxygen [chloroplast] + 2 H+, proton [chloroplast] + 2 Reduced ferredoxin [chloroplast] + [GL0501] MGDG(16:1(7Z)/16:1(7Z)) [chloroplastMembrane] + 91.6688 prot_G00987 [chloroplast] => 2 H2O, water [chloroplast] + 2 Oxidized ferredoxin [chloroplast] + [GL0501] MGDG(16:1(7Z)/16:2(7Z,10Z)) [chloroplastMembrane]. omega-6 fatty acid desaturase, chloroplastic (EC 1.14.19.23), encoded by ATAre_1_4G37540.
- O2, oxygen [chloroplast] + 2 H+, proton [chloroplast] + 2 Reduced ferredoxin [chloroplast] + [GL0501] MGDG(16:1(7Z)/16:2(7Z,10Z)) [chloroplastMembrane] + 91.6688 prot_G00987 [chloroplast] => 2 H2O, water [chloroplast] + 2 Oxidized ferredoxin [chloroplast] + [GL0501] MGDG(16:2(7Z,10Z)/16:2(7Z,10Z)) [chloroplastMembrane]. omega-6 fatty acid desaturase, chloroplastic (EC 1.14.19.23), encoded by ATAre_1_4G37540.
- O2, oxygen [chloroplast] + 2 H+, proton [chloroplast] + 2 Reduced ferredoxin [chloroplast] + [GL0501] MGDG(16:2(7Z,10Z)/16:2(7Z,10Z)) [chloroplastMembrane] + 70.4592 prot_G00922 [chloroplast] => 2 H2O, water [chloroplast] + 2 Oxidized ferredoxin [chloroplast] + [GL0501] MGDG(16:2(7Z,10Z)/16:3(7Z,10Z,13Z)) [chloroplastMembrane]. sn-2 acyl-lipid omega-3 desaturase, chloroplastic (EC 1.14.19.35), encoded by ATAre_1_3G19900.
- O2, oxygen [chloroplast] + 2 H+, proton [chloroplast] + 2 Reduced ferredoxin [chloroplast] + [GL0501] MGDG(16:2(7Z,10Z)/16:2(7Z,10Z)) [chloroplastMembrane] + 69.0833 prot_G01383 [chloroplast] => 2 H2O, water [chloroplast] + 2 Oxidized ferredoxin [chloroplast] + [GL0501] MGDG(16:2(7Z,10Z)/16:3(7Z,10Z,13Z)) [chloroplastMembrane]. sn-2 acyl-lipid omega-3 desaturase, chloroplastic (EC 1.14.19.35), encoded by ATAre_1_5G14290.
- O2, oxygen [chloroplast] + 2 H+, proton [chloroplast] + 2 Reduced ferredoxin [chloroplast] + [GL0501] MGDG(16:0/16:1(7Z)) [chloroplastMembrane] + 91.6688 prot_G00987 [chloroplast] => 2 H2O, water [chloroplast] + 2 Oxidized ferredoxin [chloroplast] + [GL0501] MGDG(16:0/16:2(7Z,10Z)) [chloroplastMembrane]. omega-6 fatty acid desaturase, chloroplastic (EC 1.14.19.23), encoded by ATAre_1_4G37540.
- O2, oxygen [chloroplast] + 2 H+, proton [chloroplast] + 2 Reduced ferredoxin [chloroplast] + [GL0501] MGDG(16:0/16:2(7Z,10Z)) [chloroplastMembrane] + 70.4592 prot_G00922 [chloroplast] => 2 H2O, water [chloroplast] + 2 Oxidized ferredoxin [chloroplast] + [GL0501] MGDG(16:0/16:3(7Z,10Z,13Z)) [chloroplastMembrane]. sn-2 acyl-lipid omega-3 desaturase, chloroplastic (EC 1.14.19.35), encoded by ATAre_1_3G19900.
- O2, oxygen [chloroplast] + 2 H+, proton [chloroplast] + 2 Reduced ferredoxin [chloroplast] + [GL0501] MGDG(16:0/16:2(7Z,10Z)) [chloroplastMembrane] + 69.0833 prot_G01383 [chloroplast] => 2 H2O, water [chloroplast] + 2 Oxidized ferredoxin [chloroplast] + [GL0501] MGDG(16:0/16:3(7Z,10Z,13Z)) [chloroplastMembrane]. sn-2 acyl-lipid omega-3 desaturase, chloroplastic (EC 1.14.19.35), encoded by ATAre_1_5G14290.
- O2, oxygen [chloroplast] + 2 H+, proton [chloroplast] + 2 Reduced ferredoxin [chloroplast] + [GL0501] MGDG(18:1(9Z)/16:0), prokaryotic [chloroplastMembrane] + 58.6095 prot_G00657 [chloroplast] => 2 H2O, water [chloroplast] + 2 Oxidized ferredoxin [chloroplast] + [GL0501] MGDG(18:1(9Z)/16:1(7Z)), prokaryotic [chloroplastMembrane]. palmitoyl-(glycerolipid) 7-desaturase (EC 1.14.19.42), encoded by ATAre_1_3G24890.
- O2, oxygen [chloroplast] + 2 H+, proton [chloroplast] + 2 Reduced ferredoxin [chloroplast] + [GL0501] MGDG(18:1(9Z)/16:1(7Z)), prokaryotic [chloroplastMembrane] + 91.6688 prot_G00987 [chloroplast] => 2 H2O, water [chloroplast] + 2 Oxidized ferredoxin [chloroplast] + [GL0501] MGDG(18:2(9Z,12Z)/16:1(7Z)), prokaryotic [chloroplastMembrane]. omega-6 fatty acid desaturase, chloroplastic (EC 1.14.19.23), encoded by ATAre_1_4G37540.
- O2, oxygen [chloroplast] + 2 H+, proton [chloroplast] + 2 Reduced ferredoxin [chloroplast] + [GL0501] MGDG(18:2(9Z,12Z)/16:1(7Z)), prokaryotic [chloroplastMembrane] + 91.6688 prot_G00987 [chloroplast] => 2 H2O, water [chloroplast] + 2 Oxidized ferredoxin [chloroplast] + [GL0501] MGDG(18:2(9Z,12Z)/16:2(7Z,10Z)), prokaryotic [chloroplastMembrane]. omega-6 fatty acid desaturase, chloroplastic (EC 1.14.19.23), encoded by ATAre_1_4G37540.
- UDP-alpha-D-galactose [chloroplast] + [GL0501] MGDG(18:2(9Z,12Z)/16:2(7Z,10Z)), prokaryotic [chloroplastMembrane] + 0.448197 prot_standard [chloroplast] => Uridine diphosphate [chloroplast] + H+, proton [chloroplast] + [GL0501] DGDG(18:2(9Z,12Z)/16:2(7Z,10Z)), prokaryotic [chloroplastMembrane]. digalactosyldiacylglycerol synthase (EC 2.4.1.241), no gene assigned.
- O2, oxygen [chloroplast] + 2 H+, proton [chloroplast] + 2 Reduced ferredoxin [chloroplast] + [GL0501] DGDG(18:1(9Z)/16:0), prokaryotic [chloroplastMembrane] + 91.6688 prot_G00987 [chloroplast] => 2 H2O, water [chloroplast] + 2 Oxidized ferredoxin [chloroplast] + [GL0501] DGDG(18:2(9Z,12Z)/16:0), prokaryotic [chloroplastMembrane]. omega-6 fatty acid desaturase, chloroplastic (EC 1.14.19.23), encoded by ATAre_1_4G37540.
- O2, oxygen [chloroplast] + 2 H+, proton [chloroplast] + 2 Reduced ferredoxin [chloroplast] + [GL0501] DGDG(18:2(9Z,12Z)/16:0), prokaryotic [chloroplastMembrane] + 70.4592 prot_G00922 [chloroplast] => 2 H2O, water [chloroplast] + 2 Oxidized ferredoxin [chloroplast] + [GL0501] DGDG(18:3(9Z,12Z,15Z)/16:0), prokaryotic [chloroplastMembrane]. sn-2 acyl-lipid omega-3 desaturase, chloroplastic (EC 1.14.19.35), encoded by ATAre_1_3G19900.
- O2, oxygen [chloroplast] + 2 H+, proton [chloroplast] + 2 Reduced ferredoxin [chloroplast] + [GL0501] DGDG(18:2(9Z,12Z)/16:0), prokaryotic [chloroplastMembrane] + 69.0833 prot_G01383 [chloroplast] => 2 H2O, water [chloroplast] + 2 Oxidized ferredoxin [chloroplast] + [GL0501] DGDG(18:3(9Z,12Z,15Z)/16:0), prokaryotic [chloroplastMembrane]. sn-2 acyl-lipid omega-3 desaturase, chloroplastic (EC 1.14.19.35), encoded by ATAre_1_5G14290.
- O2, oxygen [chloroplast] + 2 H+, proton [chloroplast] + 2 Reduced ferredoxin [chloroplast] + [GL0501] DGDG(18:1(9Z)/16:2(7Z,10Z)), prokaryotic [chloroplastMembrane] + 91.6688 prot_G00987 [chloroplast] => 2 H2O, water [chloroplast] + 2 Oxidized ferredoxin [chloroplast] + [GL0501] DGDG(18:2(9Z,12Z)/16:2(7Z,10Z)), prokaryotic [chloroplastMembrane]. omega-6 fatty acid desaturase, chloroplastic (EC 1.14.19.23), encoded by ATAre_1_4G37540.
- O2, oxygen [chloroplast] + 2 H+, proton [chloroplast] + 2 Reduced ferredoxin [chloroplast] + [GL0501] DGDG(18:2(9Z,12Z)/16:2(7Z,10Z)), prokaryotic [chloroplastMembrane] + 70.4592 prot_G00922 [chloroplast] => 2 H2O, water [chloroplast] + 2 Oxidized ferredoxin [chloroplast] + [GL0501] DGDG(18:3(9Z,12Z,15Z)/16:2(7Z,10Z)), prokaryotic [chloroplastMembrane]. sn-2 acyl-lipid omega-3 desaturase, chloroplastic (EC 1.14.19.35), encoded by ATAre_1_3G19900.
- O2, oxygen [chloroplast] + 2 H+, proton [chloroplast] + 2 Reduced ferredoxin [chloroplast] + [GL0501] DGDG(18:2(9Z,12Z)/16:2(7Z,10Z)), prokaryotic [chloroplastMembrane] + 69.0833 prot_G01383 [chloroplast] => 2 H2O, water [chloroplast] + 2 Oxidized ferredoxin [chloroplast] + [GL0501] DGDG(18:3(9Z,12Z,15Z)/16:2(7Z,10Z)), prokaryotic [chloroplastMembrane]. sn-2 acyl-lipid omega-3 desaturase, chloroplastic (EC 1.14.19.35), encoded by ATAre_1_5G14290.
- O2, oxygen [chloroplast] + 2 H+, proton [chloroplast] + 2 Reduced ferredoxin [chloroplast] + [GL0501] MGDG(18:1(9Z)/16:1(7Z)), prokaryotic [chloroplastMembrane] + 91.6688 prot_G00987 [chloroplast] => 2 H2O, water [chloroplast] + 2 Oxidized ferredoxin [chloroplast] + [GL0501] MGDG(18:1(9Z)/16:2(7Z,10Z)), prokaryotic [chloroplastMembrane]. omega-6 fatty acid desaturase, chloroplastic (EC 1.14.19.23), encoded by ATAre_1_4G37540.
- O2, oxygen [chloroplast] + 2 H+, proton [chloroplast] + 2 Reduced ferredoxin [chloroplast] + [GL0501] MGDG(18:1(9Z)/16:2(7Z,10Z)), prokaryotic [chloroplastMembrane] + 91.6688 prot_G00987 [chloroplast] => 2 H2O, water [chloroplast] + 2 Oxidized ferredoxin [chloroplast] + [GL0501] MGDG(18:2(9Z,12Z)/16:2(7Z,10Z)), prokaryotic [chloroplastMembrane]. omega-6 fatty acid desaturase, chloroplastic (EC 1.14.19.23), encoded by ATAre_1_4G37540.
- O2, oxygen [chloroplast] + 2 H+, proton [chloroplast] + 2 Reduced ferredoxin [chloroplast] + [GL0501] MGDG(18:2(9Z,12Z)/16:2(7Z,10Z)), prokaryotic [chloroplastMembrane] + 70.4592 prot_G00922 [chloroplast] => 2 H2O, water [chloroplast] + 2 Oxidized ferredoxin [chloroplast] + [GL0501] MGDG(18:2(9Z,12Z)/16:3(7Z,10Z,13Z)), prokaryotic [chloroplastMembrane]. sn-2 acyl-lipid omega-3 desaturase, chloroplastic (EC 1.14.19.35), encoded by ATAre_1_3G19900.
- O2, oxygen [chloroplast] + 2 H+, proton [chloroplast] + 2 Reduced ferredoxin [chloroplast] + [GL0501] MGDG(18:2(9Z,12Z)/16:3(7Z,10Z,13Z)), prokaryotic [chloroplastMembrane] + 70.4592 prot_G00922 [chloroplast] => 2 H2O, water [chloroplast] + 2 Oxidized ferredoxin [chloroplast] + [GL0501] MGDG(18:3(9Z,12Z,15Z)/16:3(7Z,10Z,13Z)), prokaryotic [chloroplastMembrane]. sn-2 acyl-lipid omega-3 desaturase, chloroplastic (EC 1.14.19.35), encoded by ATAre_1_3G19900.
- O2, oxygen [chloroplast] + 2 H+, proton [chloroplast] + 2 Reduced ferredoxin [chloroplast] + [GL0501] MGDG(18:2(9Z,12Z)/16:3(7Z,10Z,13Z)), prokaryotic [chloroplastMembrane] + 69.0833 prot_G01383 [chloroplast] => 2 H2O, water [chloroplast] + 2 Oxidized ferredoxin [chloroplast] + [GL0501] MGDG(18:3(9Z,12Z,15Z)/16:3(7Z,10Z,13Z)), prokaryotic [chloroplastMembrane]. sn-2 acyl-lipid omega-3 desaturase, chloroplastic (EC 1.14.19.35), encoded by ATAre_1_5G14290.
- O2, oxygen [chloroplast] + 2 H+, proton [chloroplast] + 2 Reduced ferredoxin [chloroplast] + [GL0501] MGDG(18:2(9Z,12Z)/16:2(7Z,10Z)), prokaryotic [chloroplastMembrane] + 69.0833 prot_G01383 [chloroplast] => 2 H2O, water [chloroplast] + 2 Oxidized ferredoxin [chloroplast] + [GL0501] MGDG(18:2(9Z,12Z)/16:3(7Z,10Z,13Z)), prokaryotic [chloroplastMembrane]. sn-2 acyl-lipid omega-3 desaturase, chloroplastic (EC 1.14.19.35), encoded by ATAre_1_5G14290.
- O2, oxygen [chloroplast] + 2 H+, proton [chloroplast] + 2 Reduced ferredoxin [chloroplast] + [GL0501] MGDG(18:2(9Z,12Z)/16:2(7Z,10Z)), prokaryotic [chloroplastMembrane] + 70.4592 prot_G00922 [chloroplast] => 2 H2O, water [chloroplast] + 2 Oxidized ferredoxin [chloroplast] + [GL0501] MGDG(18:3(9Z,12Z,15Z)/16:2(7Z,10Z)), prokaryotic [chloroplastMembrane]. sn-2 acyl-lipid omega-3 desaturase, chloroplastic (EC 1.14.19.35), encoded by ATAre_1_3G19900.
- O2, oxygen [chloroplast] + 2 H+, proton [chloroplast] + 2 Reduced ferredoxin [chloroplast] + [GL0501] MGDG(18:3(9Z,12Z,15Z)/16:2(7Z,10Z)), prokaryotic [chloroplastMembrane] + 70.4592 prot_G00922 [chloroplast] => 2 H2O, water [chloroplast] + 2 Oxidized ferredoxin [chloroplast] + [GL0501] MGDG(18:3(9Z,12Z,15Z)/16:3(7Z,10Z,13Z)), prokaryotic [chloroplastMembrane]. sn-2 acyl-lipid omega-3 desaturase, chloroplastic (EC 1.14.19.35), encoded by ATAre_1_3G19900.
- O2, oxygen [chloroplast] + 2 H+, proton [chloroplast] + 2 Reduced ferredoxin [chloroplast] + [GL0501] MGDG(18:3(9Z,12Z,15Z)/16:2(7Z,10Z)), prokaryotic [chloroplastMembrane] + 69.0833 prot_G01383 [chloroplast] => 2 H2O, water [chloroplast] + 2 Oxidized ferredoxin [chloroplast] + [GL0501] MGDG(18:3(9Z,12Z,15Z)/16:3(7Z,10Z,13Z)), prokaryotic [chloroplastMembrane]. sn-2 acyl-lipid omega-3 desaturase, chloroplastic (EC 1.14.19.35), encoded by ATAre_1_5G14290.
- O2, oxygen [chloroplast] + 2 H+, proton [chloroplast] + 2 Reduced ferredoxin [chloroplast] + [GL0501] MGDG(18:2(9Z,12Z)/16:2(7Z,10Z)), prokaryotic [chloroplastMembrane] + 69.0833 prot_G01383 [chloroplast] => 2 H2O, water [chloroplast] + 2 Oxidized ferredoxin [chloroplast] + [GL0501] MGDG(18:3(9Z,12Z,15Z)/16:2(7Z,10Z)), prokaryotic [chloroplastMembrane]. sn-2 acyl-lipid omega-3 desaturase, chloroplastic (EC 1.14.19.35), encoded by ATAre_1_5G14290.
- O2, oxygen [chloroplast] + 2 H+, proton [chloroplast] + 2 Reduced ferredoxin [chloroplast] + [GL0501] DGDG(16:1(7Z)/16:1(7Z)) [chloroplastMembrane] + 91.6688 prot_G00987 [chloroplast] => 2 H2O, water [chloroplast] + 2 Oxidized ferredoxin [chloroplast] + [GL0501] DGDG(16:1(7Z)_16:2(7Z,10Z)) [chloroplastMembrane]. omega-6 fatty acid desaturase, chloroplastic (EC 1.14.19.23), encoded by ATAre_1_4G37540.
- O2, oxygen [chloroplast] + 2 H+, proton [chloroplast] + 2 Reduced ferredoxin [chloroplast] + [GL0501] DGDG(16:1(7Z)_16:2(7Z,10Z)) [chloroplastMembrane] + 91.6688 prot_G00987 [chloroplast] => 2 H2O, water [chloroplast] + 2 Oxidized ferredoxin [chloroplast] + [GL0501] DGDG(16:2(7Z,10Z)/16:2(7Z,10Z)) [chloroplastMembrane]. omega-6 fatty acid desaturase, chloroplastic (EC 1.14.19.23), encoded by ATAre_1_4G37540.
- O2, oxygen [chloroplast] + 2 H+, proton [chloroplast] + 2 Reduced ferredoxin [chloroplast] + [GL0501] DGDG(16:2(7Z,10Z)/16:2(7Z,10Z)) [chloroplastMembrane] + 70.4592 prot_G00922 [chloroplast] => 2 H2O, water [chloroplast] + 2 Oxidized ferredoxin [chloroplast] + [GL0501] DGDG(16:2(7Z,10Z)/16:3(7Z,10Z,13Z)) [chloroplastMembrane]. sn-2 acyl-lipid omega-3 desaturase, chloroplastic (EC 1.14.19.35), encoded by ATAre_1_3G19900.
- O2, oxygen [chloroplast] + 2 H+, proton [chloroplast] + 2 Reduced ferredoxin [chloroplast] + [GL0501] DGDG(16:2(7Z,10Z)/16:2(7Z,10Z)) [chloroplastMembrane] + 69.0833 prot_G01383 [chloroplast] => 2 H2O, water [chloroplast] + 2 Oxidized ferredoxin [chloroplast] + [GL0501] DGDG(16:2(7Z,10Z)/16:3(7Z,10Z,13Z)) [chloroplastMembrane]. sn-2 acyl-lipid omega-3 desaturase, chloroplastic (EC 1.14.19.35), encoded by ATAre_1_5G14290.
- O2, oxygen [chloroplast] + 2 H+, proton [chloroplast] + 2 Reduced ferredoxin [chloroplast] + [GL0501] DGDG(18:2(9Z,12Z)/16:3(7Z,10Z,13Z)), prokaryotic [chloroplastMembrane] + 70.4592 prot_G00922 [chloroplast] => 2 H2O, water [chloroplast] + 2 Oxidized ferredoxin [chloroplast] + [GL0501] DGDG(18:3(9Z,12Z,15Z)/16:3(7Z,10Z,13Z)), prokaryotic [chloroplastMembrane]. sn-2 acyl-lipid omega-3 desaturase, chloroplastic (EC 1.14.19.35), encoded by ATAre_1_3G19900.
- O2, oxygen [chloroplast] + 2 H+, proton [chloroplast] + 2 Reduced ferredoxin [chloroplast] + [GL0501] DGDG(18:2(9Z,12Z)/16:3(7Z,10Z,13Z)), prokaryotic [chloroplastMembrane] + 69.0833 prot_G01383 [chloroplast] => 2 H2O, water [chloroplast] + 2 Oxidized ferredoxin [chloroplast] + [GL0501] DGDG(18:3(9Z,12Z,15Z)/16:3(7Z,10Z,13Z)), prokaryotic [chloroplastMembrane]. sn-2 acyl-lipid omega-3 desaturase, chloroplastic (EC 1.14.19.35), encoded by ATAre_1_5G14290.
- UDP-alpha-D-galactose [chloroplast] + [GL0201] DG(18:1(9Z)/16:0), prokaryotic [chloroplastMembrane] + 0.448197 prot_standard [chloroplast] => Uridine diphosphate [chloroplast] + H+, proton [chloroplast] + [GL0501] MGDG(18:1(9Z)/16:0), prokaryotic [chloroplastMembrane]. monogalactosyldiacylglycerol synthase (EC 2.4.1.46), no gene assigned.

Genes: ATAre_1_3G24890, ATAre_1_4G37540, ATAre_1_3G19900, ATAre_1_5G14290

Subsystem: galactolipid synthesis, prokaryotic pathway